Cardiolipin Biosynthesis CL(i-13:0/i-15:0/a-25:0/a-13:0)[rac] (SMP0510938)

Organism: Mus musculus
Category: Metabolite Pathway / Metabolic

Summary:
Cardiolipin (CL) is an important component of the inner mitochondrial membrane where it constitutes about 20% of the total lipid composition. It is essential for the optimal function of numerous enzymes that are involved in mitochondrial energy metabolism (Wikipedia). Cardiolipin biosynthesis occurs mainly in the mitochondria, but there also exists an alternative synthesis route for CDP-diacylglycerol that takes place in the endoplasmic reticulum. This second route may supplement this pathway. All membrane-localized enzymes are coloured dark green in the image. First, dihydroxyacetone phosphate (or glycerone phosphate) from glycolysis is used by the cytosolic enzyme glycerol-3-phosphate dehydrogenase [NAD(+)] to synthesize sn-glycerol 3-phosphate. Second, the mitochondrial outer membrane enzyme glycerol-3-phosphate acyltransferase esterifies an acyl-group to the sn-1 position of sn-glycerol 3-phosphate to form 1-acyl-sn-glycerol 3-phosphate (lysophosphatidic acid or LPA). Third, the enzyme 1-acyl-sn-glycerol-3-phosphate acyltransferase converts LPA into phosphatidic acid (PA or 1,2-diacyl-sn-glycerol 3-phosphate) by esterifying an acyl-group to the sn-2 position of the glycerol backbone. PA is then transferred to the inner mitochondrial membrane to continue cardiolipin synthesis. Fourth, magnesium-dependent phosphatidate cytidylyltransferase catalyzes the conversion of PA into CDP-diacylglycerol. Fifth, CDP-diacylglycerol--glycerol-3-phosphate 3-phosphatidyltransferase synthesizes phosphatidylglycerophosphate (PGP). Sixth, phosphatidylglycerophosphatase and protein-tyrosine phosphatase dephosphorylates PGP to form phosphatidylglycerol (PG). Last, cardiolipin synthase catalyzes the synthesis of cardiolipin by transferring a phosphatidyl group from a second CDP-diacylglycerol to PG. It requires a divalent metal cation cofactor.

Reactions among these elements:
1. Dihydroxyacetone phosphate + NADH => Glycerol 3-phosphate + NAD; catalysed by Glycerol-3-phosphate dehydrogenase [NAD(+)], cytoplasmic (Gpd1)
2. Isotridecanoyl-CoA + Glycerol 3-phosphate => Coenzyme A + LysoPA(i-13:0/0:0); catalysed by Glycerol-3-phosphate acyltransferase
3. LysoPA(i-13:0/0:0) + Isopentadecanoyl-CoA => PA(i-13:0/i-15:0) + Coenzyme A; catalysed by 1-Acyl-sn-glycerol-3-phosphate acyltransferase epsilon
4. Cytidine triphosphate + PA(i-13:0/i-15:0) => Pyrophosphate + CDP-DG(i-13:0/i-15:0); catalysed by Phosphatidate cytidylyltransferase 2
5. CDP-DG(i-13:0/i-15:0) + Glycerol 3-phosphate => PGP(i-13:0/i-15:0) + Cytidine monophosphate; catalysed by CDP-diacylglycerol--glycerol-3-phosphate 3-phosphatidyltransferase, mitochondrial

Proteins:
Glycerol-3-phosphate dehydrogenase [NAD(+)], cytoplasmic (Gpd1, P13707); Glycerol-3-phosphate dehydrogenase [NAD(+)], cytoplasmic (Gpd1, Q5DTS5); 1-Acyl-sn-glycerol-3-phosphate acyltransferase epsilon (Agpat5, Q9D1E8); 1-acyl-sn-glycerol-3-phosphate acyltransferase epsilon (Agpat5, Q8CGN6); Phosphatidate cytidylyltransferase 2 (Cds2, Q99L43); Phosphatidate cytidylyltransferase 2 (Cds2, Q6NSU1); CDP-diacylglycerol--glycerol-3-phosphate 3-phosphatidyltransferase, mitochondrial (Pgs1, Q8BHF7); CDP-diacylglycerol--glycerol-3-phosphate 3-phosphatidyltransferase, mitochondrial (Pgs1, Q8R4R7); Phosphatidylglycerophosphatase and protein-tyrosine phosphatase 1 (Ptpmt1, Q66GT5); Phosphatidylglycerophosphatase and protein-tyrosine phosphatase 1 (Ptpmt1, Q9D622); Glycerol-3-phosphate acyltransferase; Cardiolipin synthase

Genes in the diagram:
Gpam, Crls1

Metabolites:
CDP-DG(a-25:0/a-13:0); CDP-DG(i-13:0/i-15:0); Coenzyme A; Cytidine monophosphate; Cytidine triphosphate; Dihydroxyacetone phosphate; Glycerol 3-phosphate; Hydrogen Ion; Isopentadecanoyl-CoA; Isotridecanoyl-CoA; LysoPA(i-13:0/0:0); NAD; NADH; PA(i-13:0/i-15:0); PG(16:0/16:0); PGP(i-13:0/i-15:0); Phosphate; Pyrophosphate; Water

References:
PMID 3027100, PMID 3755721, PMID 3015943, PMID 1721057, PMID 16682971, PMID 16141072